One subsystem of filtered-Reactions.tbl (DriesClose/Validation-PaRMMoSaHN), a genome-scale metabolic model of an organism or community that the file does not name: 4 reactions and 3 genes.

reaction | equation | compartment | EC | gene rule | PMID
L-methionine methanethiol-lyase (deaminating;2-oxobutanoate-forming) | H2O + L-Methionine → NH3 + MTTL + 2-Oxobutyrate | cytosol | 4.4.1.11 | EABAIN_00305 or EABAIN_04230 or EABAIN_10765 | -
Selenomethionine methanethiol-lyase (deaminating) | H2O + Selenomethionine ⇌ NH3 + 2-Oxobutyrate + Methaneselenol | cytosol | 4.4.1.1, 4.2.1.15 | EABAIN_00305 or EABAIN_04230 or EABAIN_10765 | -
L-methionine methanethiol-lyase | L-Methionine ⇌ MTTL + 2-Aminobut-2-enoate | cytosol | 4.4.1.11 | EABAIN_00305 or EABAIN_04230 or EABAIN_10765 | -
2-Aminobut-2-enoate aminohydrolase (spontaneous) | H2O + 2-Aminobut-2-enoate → NH3 + 2-Oxobutyrate | cytosol | 4.4.1.1, 4.2.1.15 | EABAIN_00305 or EABAIN_04230 or EABAIN_10765 | -

Genes: EABAIN_00305, EABAIN_04230, EABAIN_10765

Subsystem: L-methionine degradation II